One subsystem of KBase model GCF_000166415.1, a genome-scale metabolic model of Halanaerobium hydrogeniformans: 8 reactions and 5 genes.
The model file names no subsystems; reactions are grouped by the subsystem or pathway that their identifiers have in BiGG, VMH, KEGG or MetaCyc, so a group may be only a fragment of its pathway.

reaction | equation | compartment | EC | gene rule | PMID
5-methyltetrahydrofolate:NADP+ oxidoreductase | NADP + 5-Methyltetrahydrofolate ⇌ NADPH + H+ + 5-10-Methylenetetrahydrofolate | cytosol | 1.5.1.20 | HALSA_RS08720 | -
5,10-methylenetetrahydrofolate:NADP+ oxidoreductase | NADP + 5-10-Methylenetetrahydrofolate ⇌ NADPH + 5-10-Methenyltetrahydrofolate | cytosol | 1.5.1.5 | HALSA_RS09185 | -
5,10-Methenyltetrahydrofolate 5-hydrolase(decyclizing) | H2O + 5-10-Methenyltetrahydrofolate ⇌ H+ + 10-Formyltetrahydrofolate | cytosol | 3.5.4.9 | HALSA_RS10010 or HALSA_RS09185 | -
Formate:tetrahydrofolate ligase (ADP-forming) | ATP + Formate + Tetrahydrofolate ⇌ ADP + Phosphate + 10-Formyltetrahydrofolate | cytosol | 6.3.4.3 | HALSA_RS10010 | -
5-methyltetrahydrofolate:NAD+ oxidoreductase | NAD + 5-Methyltetrahydrofolate ⇌ NADH + H+ + 5-10-Methylenetetrahydrofolate | cytosol | 1.5.1.20 | HALSA_RS08720 | -
5-Formyltetrahydrofolate cyclo-ligase (ADP-forming) | ATP + 5-Formyltetrahydrofolate → ADP + Phosphate + 5-10-Methenyltetrahydrofolate | cytosol | 6.3.3.2 | HALSA_RS08340 | -
5,6,7,8-Tetrahydrofolate:NADP+ oxidoreductase | NADP + Tetrahydrofolate ⇌ NADPH + H+ + Dihydrofolate | cytosol | 1.5.1.3 | HALSA_RS06220 | -
Dihydrofolate:NADP+ oxidoreductase | NADP + Dihydrofolate ⇌ NADPH + H+ + Folate | cytosol | 1.5.1.3 | HALSA_RS06220 | -

Genes: HALSA_RS08720, HALSA_RS09185, HALSA_RS10010, HALSA_RS08340, HALSA_RS06220

Subsystem: One carbon pool by folate